One subsystem of Generated by homology with MetaCyc database (JunGeng/Microbiota-D3), a genome-scale metabolic model of Bacteroides fragilis YCH46: 3 reactions and 7 genes.

1. UDP-N-acetylglucosamine 4,6-dehydratase;UDP-N-acetylglucosamine 4,6-dehydratase (configuration-inverting), EC 4.2.1.115
   UDP-N-acetyl-alpha-D-glucosamine → UDP-2-acetamido-2,6-dideoxy-beta-L-arabino-hex-4-ulose + H2O  (system)
   Genes: YP_098390.1 or YP_098715.1 or YP_099125.1 or YP_099854.1

2. UDP-2-acetamido-2,6-dideoxy-beta-L-arabino-hex-4-ulose 3-epimerase
   UDP-2-acetamido-2,6-dideoxy-beta-L-arabino-hex-4-ulose → UDP-2-acetamido-2,6-dideoxy-beta-L-lyxo-4-hexulose  (system)
   Genes: YP_098391.1 or YP_099127.1 or YP_099852.1
   Evidence: PMID 12464616

3. UDP-N-acetyl-beta-L-rhamnosamine dehydrogenase
   UDP-2-acetamido-2,6-dideoxy-beta-L-lyxo-4-hexulose + NADH-P-OR-NOP + H+ → UDP-N-acetyl-beta-L-rhamnosamine + NAD(P)+  (system)
   Genes: YP_099127.1 or YP_099852.1
   Evidence: PMID 12464616

Subsystem: UDP-N-acetyl-beta-L-quinovosamine biosynthesis